SRR9275370.asm1 (Gibbons-Lab/2021_microbiome_course_data): NAD Metabolism
Organism: an organism or community that the file does not name
3 reactions and 2 genes.
The model file names no subsystems; reactions are grouped by the subsystem or pathway that their identifiers have in BiGG, VMH, KEGG or MetaCyc, so a group may be only a fragment of its pathway.

1. Deamino-NAD+ nucleotidohydrolase (DNADDP), EC 3.6.1.22, 3.6.1.9
   Deamino-NAD+ + H2O -> AMP + 2 H+ + Nicotinate D-ribonucleotide  (cytosol)
   Genes: k141_70_43

2. Nicotinate-mononucleotide adenylyltransferase (NADS2), EC 6.3.5.1
   ATP + Deamino-NAD+ + L-Glutamine + H2O -> AMP + L-Glutamate + H+ + NAD+ + Diphosphate  (cytosol)
   Genes: k141_55_31

3. NMN synthetase (NMNS), EC 2.4.2.12
   H+ + Nicotinamide + 5-Phospho-alpha-D-ribose 1-diphosphate -> NMN + Diphosphate  (cytosol)